Methanococcus_maripaludis_S2_SEED_model (marichards/methanococcus): Reactions with no subsystem (part 2 of 2)
Organism: Methanococcus maripaludis S2
186 reactions and 78 genes.

84. aminopeptidase (rxn12638_c0)
   gly-pro-L + H2O → H+ + L-Proline + Glycine  (cytosol)
   Genes: fig|267377.1.peg.1204 or fig|267377.1.peg.1444

85. aminopeptidase (rxn12643_c0), EC 3.4.13.18
   H2O + Ala-Leu → L-Leucine + L-Alanine  (cytosol)
   Genes: fig|267377.1.peg.1204 or fig|267377.1.peg.1444

86. CDP-diacylglycerol synthetase (n-C12:0) (rxn08306_c0), EC 2.7.7.41
   1,2-didodecanoyl-sn-glycerol 3-phosphate + CTP ⇌ PPi + CDP-1,2-didodecanoylglycerol  (cytosol)
   Genes: fig|267377.1.peg.1698

87. Phosphatidylserine syntase (n-C12:0) (rxn09205_c0), EC 2.7.8.8
   CDP-1,2-didodecanoylglycerol + L-Serine → H+ + phosphatidylserine didodecanoyl + CMP  (cytosol)
   Genes: fig|267377.1.peg.1171

88. fatty-acid--CoA ligase (octadecenoate) (rxn09448_c0), EC 6.2.1.3
   octadecenoate + H+ + ATP + CoA → AMP + Octadecenoyl-CoA + PPi  (cytosol)
   Genes: fig|267377.1.peg.566

89. anteisopentadecanoyl-lipoteichoic acid synthesis (n=24), linked, N-acetylglucosamine substituted (rxn10314_c0), EC 2.7.8.-
   Anteisopentadecanoyllipoteichoic acid (n=24), linked, unsubstituted + 24 UDP-N-acetylglucosamine ⇌ 24 UDP + Anteisopentadecanoyllipoteichoic acid (n=24), linked, N-acetyl-D-glucosamine  (cytosol)
   Genes: fig|267377.1.peg.1423

90. fumarate reductase (rxn08528_c0), EC 1.3.99.1
   Fumarate + 2-Demethylmenaquinol 8 ⇌ Succinate + 2-Demethylmenaquinone 8  (cytosol)
   Genes: (fig|267377.1.peg.1277 and fig|267377.1.peg.1067) or fig|267377.1.peg.1277

91. fumarate reductase (rxn08527_c0), EC 1.3.99.1
   Fumarate + Menaquinol 8 ⇌ Succinate + Menaquinone 8  (cytosol)
   Genes: (fig|267377.1.peg.1277 and fig|267377.1.peg.1067) or fig|267377.1.peg.1277

92. dihydroorotic acid (menaquinone-8) (rxn08336_c0), EC 1.3.3.1
   S-Dihydroorotate + Menaquinone 8 → Orotate + Menaquinol 8  (cytosol)
   Genes: fig|267377.1.peg.439 and fig|267377.1.peg.919

93. S-adenosylmethione:2-demethylmenaquinone methyltransferase (rxn10094_c0)
   2-Demethylmenaquinone 8 + S-Adenosyl-L-methionine → H+ + S-Adenosyl-homocysteine + Menaquinone 8  (cytosol)
   Genes: unknown gene

94. S-adenosyl-L-methionine:cobalt-factor-II C20-methyltransferase (rxn04046_c0), EC 2.1.1.151
   S-Adenosyl-L-methionine + Cobalt-precorrin 2 ⇌ H+ + Cobalt-precorrin 3 + S-Adenosyl-homocysteine  (cytosol)
   Genes: fig|267377.1.peg.319

95. Methyltransferase (rxn11944_c0), EC 2.1.1.-
   H+ + S-Adenosyl-homocysteine + 5-Methyltetrahydropteroyltri-L-glutamate ⇌ Tetrahydropteroyltri-L-glutamate + S-Adenosyl-L-methionine  (cytosol)
   Genes: fig|267377.1.peg.401

96. Biotin synthase (rxn08180_c0), EC 2.8.1.6
   Dethiobiotin + S-Adenosyl-L-methionine + S → 5'-Deoxyadenosine + H+ + L-Methionine + BIOT  (cytosol)
   Genes: fig|267377.1.peg.1238

97. S-adenosylmethione:2-demthylmenaquinone methyltransferase (menaquinone 7) (rxn13661_c0)
   H+ + S-Adenosyl-homocysteine + Menaquinone 7 → S-Adenosyl-L-methionine + 2dmmq7  (cytosol)
   Genes: unknown gene

98. DHNAOT7 (rxn05267_c0)
   CO2 + NADH + PPi + 2dmmq7 → 1-4-Dihydroxy-2-naphthoate + all-trans-Heptaprenyl diphosphate + NAD  (cytosol)
   Genes: unknown gene

99. rxn12008 (rxn12008_c0), EC 2.5.1.-
   Isopentenyldiphosphate + all-trans-Heptaprenyl diphosphate → Farnesylfarnesylgeraniol + PPi  (cytosol)
   Genes: unknown gene

100. anteisopentadecanoyl-phosphatidate cytidylyltransferase (rxn10224_c0), EC 2.7.7.41
   1,2-dianteisopentadecanoyl-sn-glycerol 3-phosphate + CTP ⇌ PPi + CDP-1,2-dianteisopentadecanoylglycerol  (cytosol)
   Genes: fig|267377.1.peg.1698

101. anteisopentadecanoyl-CDPdiacylglycerol-serine O-phosphatidyltransferase (rxn10230_c0), EC 2.7.8.8
   L-Serine + CDP-1,2-dianteisopentadecanoylglycerol → H+ + Dianteisopentadecanoylphosphatidylserine + CMP  (cytosol)
   Genes: fig|267377.1.peg.1171

102. CDP-diacylglycerol synthetase (n-C16:1) (rxn08310_c0), EC 2.7.7.41
   1,2-dihexadec-9-enoyl-sn-glycerol 3-phosphate + CTP ⇌ PPi + CDP-1,2-dihexadec-9-enoylglycerol  (cytosol)
   Genes: fig|267377.1.peg.1698

103. Phosphatidylserine syntase (n-C16:1) (rxn09209_c0), EC 2.7.8.8
   L-Serine + CDP-1,2-dihexadec-9-enoylglycerol → H+ + phosphatidylserine dihexadec-9-enoyl + CMP  (cytosol)
   Genes: fig|267377.1.peg.1171

104. fatty-acid--CoA ligase (hexadecenoate), peroxisomal (rxn09450_c0), EC 6.2.1.3
   H+ + ATP + hexadecenoate + CoA → Hexadecenoyl-CoA + AMP + PPi  (cytosol)
   Genes: fig|267377.1.peg.566

105. isopentadecanoyl-lipoteichoic acid synthesis (n=24), linked, N-acetylglucosamine substituted (rxn10313_c0), EC 2.7.8.-
   Isopentadecanoyllipoteichoic acid (n=24), linked, unsubstituted + 24 UDP-N-acetylglucosamine ⇌ Isopentadecanoyllipoteichoic acid (n=24), linked, N-acetyl-D-glucosamine + 24 UDP  (cytosol)
   Genes: fig|267377.1.peg.1423

106. rxn04132 (rxn04132_c0)
   H2O + 5-Hydroxyisourate → CO2 + (R)-Allantoin  (cytosol)
   Genes: unknown gene

107. rxn04133 (rxn04133_c0)
   H2O + 5-Hydroxyisourate → Allantoin + CO2  (cytosol)
   Genes: unknown gene

108. Nucleoside triphosphate tripolyhydrolase (rxn09016_c0), EC 3.1.5.1
   H+ + Triphosphate + Guanosine → H2O + GTP  (cytosol)
   Genes: unknown gene

109. LPS heptose kinase I (LPS core synthesis) (rxn08708_c0), EC 2.7.-.-
   ATP + heptosyl-heptosyl-kdo2-lipidA → ADP + phospho-heptosyl-heptosyl-kdo2-lipidA  (cytosol)
   Genes: unknown gene

110. heptosyltransferase III (LPS core synthesis) (rxn08712_c0), EC 2.4.1.-
   ADP-L-glycero-D-manno-heptose + phospho-heptosyl-heptosyl-kdo2-lipidA → heptosyl-phospho-heptosyl-heptosyl-kdo2-lipidA + ADP  (cytosol)
   Genes: unknown gene

111. LPS heptose kinase II (LPS core synthesis) (rxn08709_c0)
   ATP + heptosyl-phospho-heptosyl-heptosyl-kdo2-lipidA → phospho-heptosyl-phospho-heptosyl-heptosyl-kdo2-lipidA + ADP  (cytosol)
   Genes: unknown gene

112. 3-deoxy-D-manno-octulosonic acid transferase III (LPS core biosynthesis) (rxn08954_c0)
   phospho-heptosyl-phospho-heptosyl-heptosyl-kdo2-lipidA + CMP-KDO → kdo-phospho-heptosyl-phospho-heptosyl-heptosyl-kdo2-lipidA + CMP  (cytosol)
   Genes: unknown gene

113. rhamnosyltransferase I (LPS core biosynthesis) (rxn09225_c0)
   kdo-phospho-heptosyl-phospho-heptosyl-heptosyl-kdo2-lipidA + dTDP-rhamnose → inner core oligosaccharide lipid A + dTDP  (cytosol)
   Genes: unknown gene

114. glucosyltransferase I (LPS core synthesis) (rxn08618_c0), EC 2.4.1.-
   inner core oligosaccharide lipid A + UDP-glucose → glucosyl-inner core oligosaccharide lipid A + UDP  (cytosol)
   Genes: unknown gene

115. galactosyltransferase I (LPS core synthesis) (rxn08583_c0), EC 2.4.1.-
   glucosyl-inner core oligosaccharide lipid A + UDP-glucose → UDP + galactosyl-glucosyl-inner core oligosaccharide lipid A  (cytosol)
   Genes: unknown gene

116. glucosyltransferase II (LPS core synthesis) (rxn08619_c0), EC 2.4.1.-
   UDP-glucose + galactosyl-glucosyl-inner core oligosaccharide lipid A → UDP + glucosyl-galactosyl-glucosyl-inner core oligosaccharide lipid A  (cytosol)
   Genes: unknown gene

117. glucosyltransferase III (LPS core synthesis) (rxn08620_c0), EC 2.4.1.-
   UDP-glucose + glucosyl-galactosyl-glucosyl-inner core oligosaccharide lipid A → UDP + glucosyl-glucosyl-galactosyl-glucosyl-inner core oligosaccharide lipid A  (cytosol)
   Genes: unknown gene

118. heptosyltransferase IV (LPS core synthesis) (rxn08713_c0), EC 2.4.1.56
   ADP-L-glycero-D-manno-heptose + glucosyl-glucosyl-galactosyl-glucosyl-inner core oligosaccharide lipid A → core oligosaccharide lipid A + ADP  (cytosol)
   Genes: unknown gene

119. Lysophospholipase L1 (2-acylglycerophosphotidate, n-C18:0) (periplasm) (rxn08801_c0), EC 3.1.1.5
   ocdca + H+ + Glycerol-3-phosphate → 1-octadecanoyl-sn-glycerol 3-phosphate + H2O  (cytosol)
   Genes: unknown gene

120. Phospholipase A2 (phosphatidate, n-C18:0) (periplasm) (rxn09149_c0), EC 3.1.1.4
   ocdca + 1-octadecanoyl-sn-glycerol 3-phosphate + H+ → H2O + 1,2-dioctadecanoyl-sn-glycerol 3-phosphate  (cytosol)
   Genes: unknown gene

121. CDP-diacylglycerol synthetase (n-C18:0) (rxn08311_c0), EC 2.7.7.41
   1,2-dioctadecanoyl-sn-glycerol 3-phosphate + CTP ⇌ CDP-1,2-dioctadecanoylglycerol + PPi  (cytosol)
   Genes: fig|267377.1.peg.1698

122. Phosphatidylserine syntase (n-C18:0) (rxn09210_c0), EC 2.7.8.8
   CDP-1,2-dioctadecanoylglycerol + L-Serine → H+ + phosphatidylserine dioctadecanoyl + CMP  (cytosol)
   Genes: fig|267377.1.peg.1171

123. Phosphatidylserine decarboxylase (n-C18:0) (rxn09202_c0), EC 4.1.1.65
   2 H+ + phosphatidylserine dioctadecanoyl → phosphatidylethanolamine dioctadecanoyl + CO2  (cytosol)
   Genes: unknown gene

124. Phosphatidylglycerol synthase (n-C18:0) (rxn09113_c0), EC 2.7.8.5
   CDP-1,2-dioctadecanoylglycerol + Glycerol-3-phosphate → Phosphatidylglycerophosphate dioctadecanoyl + CMP  (cytosol)
   Genes: unknown gene

125. phosphatidylglycerol phosphate phosphatase (n-C18:0) (rxn09106_c0), EC 3.1.3.27
   H2O + Phosphatidylglycerophosphate dioctadecanoyl → H+ + Phosphate + Phosphatidylglycerol dioctadecanoyl  (cytosol)
   Genes: unknown gene

126. stearoyl-cardiolipin synthase (rxn10336_c0)
   2 Phosphatidylglycerol dioctadecanoyl → Stearoylcardiolipin (B. subtilis) + Glycerol  (cytosol)
   Genes: unknown gene

127. trans-hexaprenyltranstransferase (rxn03891_c0), EC 2.5.1.30
   all-trans-Hexaprenyl diphosphate + Isopentenyldiphosphate → all-trans-Heptaprenyl diphosphate + PPi  (cytosol)
   Genes: unknown gene

128. 2-octaprenyl-6-methoxyphenol hydroxylase (rxn12224_c0)
   2-Octaprenyl-6-methoxyphenol + O2 → H2O + 2-Octaprenyl-6-methoxy-1,4-benzoquinone  (cytosol)
   Genes: unknown gene

129. L-Serine hydro-lyase (adding homocysteine) (rxn00953_c0), EC 4.2.1.22
   Homocysteine + L-Serine → H2O + Cystathionine  (cytosol)
   Genes: unknown gene

130. Acetyl-CoA carboxylase, mitochondrial (rxn12991_c0)
   ATP + Acetyl-CoA + H2O + CO2 → 2 H+ + Phosphate + ADP + Malonyl-CoA  (cytosol)
   Genes: unknown gene

131. EX H (EX_cpd00067_e0)
   H+ ⇌ H_b  (extracellular space)

132. 7-methyl-3-hydroxy-octanoyl-ACP hydro-lyase (rxn05390_c0), EC 4.2.1.0
   7-methyl-3-hydroxy-octanoyl-ACP → 7-methyl-trans-oct-2-enoyl-ACP + H2O  (cytosol)
   Genes: unknown gene

133. 7-methyl-trans-oct-2-enoyl-ACP:NADP+ oxidoreductase (A-specific) (rxn05391_c0), EC 1.3.1.0
   7-methyl-trans-oct-2-enoyl-ACP + H+ + NADPH → NADP + 7-methyl-octanoyl-ACP  (cytosol)
   Genes: unknown gene

134. 7-methyl-octanoyl-ACP:malonyl-[acyl-carrier-protein] C-acyltransferase (decarboxylating) (rxn05392_c0), EC 2.3.1.0
   H+ + Malonyl-acyl-carrierprotein- + 7-methyl-octanoyl-ACP → 9-methyl-3-oxo-decanoyl-ACP + ACP + CO2  (cytosol)
   Genes: unknown gene

135. 2-methylbutanoyl-CoA:[acyl-carrier-protein] transferase (rxn05358_c0), EC 2.3.1.0
   ACP + 2-Methylbutyryl-CoA → 2-methylbutyryl-ACP + CoA  (cytosol)
   Genes: unknown gene

136. 4-methyl-3-oxo-hexanoyl-ACP:malonyl-[acyl-carrier-protein] C-acyltransferase (decarboxylating) (rxn05359_c0), EC 2.3.1.0
   H+ + 2-methylbutyryl-ACP + Malonyl-acyl-carrierprotein- → 4-methyl-3-oxo-hexanoyl-ACP + ACP + CO2  (cytosol)
   Genes: unknown gene

137. fatty-acyl-ACP synthase (n-C14:0ACP), mitochondrial (rxn09436_c0)
   ACP + 2 NADP + H2O + CO2 + Myristoyl-ACP → 3 H+ + 2 NADPH + Dodecanoyl-ACP + Malonyl-acyl-carrierprotein-  (cytosol)
   Genes: unknown gene

138. 3-hydroxy-myristoyl-ACP synthesis (rxn10100_c0)
   2 H+ + NADPH + Dodecanoyl-ACP + Malonyl-acyl-carrierprotein- → NADP + HMA + ACP + CO2  (cytosol)
   Genes: unknown gene

139. tetradecanoyl-ACP:[acyl-carrier-protein] transferase (rxn05457_c0), EC 2.3.1.1
   ACP + Myristoyl-CoA → CoA + Myristoyl-ACP  (cytosol)
   Genes: unknown gene

140. 3-methylbutanoyl-CoA:[acyl-carrier-protein] transferase (rxn05383_c0), EC 2.3.1.0
   ACP + Isovaleryl-CoA → isovaleryl-ACP + CoA  (cytosol)
   Genes: unknown gene

141. 3-methylbutanoyl-ACP:malonyl-[acyl-carrier-protein] C-acyltransferase (decarboxylating) (rxn05384_c0), EC 2.3.1.0
   H+ + isovaleryl-ACP + Malonyl-acyl-carrierprotein- → 5-methyl-3-oxo-hexanoyl-ACP + ACP + CO2  (cytosol)
   Genes: unknown gene

142. 5-methyl-3-oxo-hexanoyl-ACP:NADP+ oxidoreductase (rxn05385_c0), EC 1.1.1.0
   5-methyl-3-oxo-hexanoyl-ACP + H+ + NADPH → NADP + 5-methyl-3-hydroxy-hexanoyl-ACP  (cytosol)
   Genes: unknown gene

143. 5-methyl-3-hydroxy-hexanoyl-ACP hydro-lyase (rxn05386_c0), EC 4.2.1.0
   5-methyl-3-hydroxy-hexanoyl-ACP → H2O + 5-methyl-trans-hex-2-enoyl-ACP  (cytosol)
   Genes: unknown gene

144. 5-methyl-trans-hex-2-enoyl-ACP:NADP+ oxidoreductase (A-specific) (rxn05387_c0), EC 1.3.1.0
   H+ + 5-methyl-trans-hex-2-enoyl-ACP + NADPH → NADP + 5-methyl-hexanoyl-ACP  (cytosol)
   Genes: unknown gene

145. 5-methyl-hexanoyl-ACP:malonyl-[acyl-carrier-protein] C-acyltransferase (decarboxylating) (rxn05388_c0), EC 2.3.1.0
   H+ + 5-methyl-hexanoyl-ACP + Malonyl-acyl-carrierprotein- → ACP + CO2 + 7-methyl-3-oxo-octanoyl-ACP  (cytosol)
   Genes: unknown gene

146. 7-methyl-3-oxo-octanoyl-ACP:NADP+ oxidoreductase (rxn05389_c0), EC 1.1.1.0
   H+ + 7-methyl-3-oxo-octanoyl-ACP + NADPH → NADP + 7-methyl-3-hydroxy-octanoyl-ACP  (cytosol)
   Genes: unknown gene

147. 9-methyl-decanoyl-ACP:malonyl-[acyl-carrier-protein] C-acyltransferase (decarboxylating) (rxn05396_c0), EC 2.3.1.0
   9-methyl-decanoyl-ACP + H+ + Malonyl-acyl-carrierprotein- → ACP + CO2 + 11-methyl-3-oxo-dodecanoyl-ACP  (cytosol)
   Genes: unknown gene

148. 11-methyl-3-oxo-dodecanoyl-ACP:NADP+ oxidoreductase (rxn05397_c0), EC 1.1.1.0
   H+ + 11-methyl-3-oxo-dodecanoyl-ACP + NADPH → 11-methyl-3-hydroxy-dodecanoyl-ACP + NADP  (cytosol)
   Genes: unknown gene

149. 11-methyl-3-hydroxy-dodecanoyl-ACP hydro-lyase (rxn05398_c0), EC 4.2.1.0
   11-methyl-3-hydroxy-dodecanoyl-ACP → H2O + 11-methyl-trans-dodec-2-enoyl-ACP  (cytosol)
   Genes: unknown gene

150. 11-methyl-trans-dodec-2-enoyl-ACP:NADP+ oxidoreductase (A-specific) (rxn05399_c0), EC 1.3.1.0
   H+ + 11-methyl-trans-dodec-2-enoyl-ACP + NADPH → NADP + 11-methyl-dodecanoyl-ACP  (cytosol)
   Genes: unknown gene

151. 11-methyl-dodecanoyl-ACP:malonyl-[acyl-carrier-protein] C-acyltransferase (decarboxylating) (rxn05400_c0), EC 2.3.1.0
   H+ + Malonyl-acyl-carrierprotein- + 11-methyl-dodecanoyl-ACP → 13-methyl-3-oxo-tetra-decanoyl-ACP + ACP + CO2  (cytosol)
   Genes: unknown gene

152. 13-methyl-3-oxo-tetra-decanoyl-ACP:NADP+ oxidoreductase (rxn05401_c0), EC 1.1.1.0
   13-methyl-3-oxo-tetra-decanoyl-ACP + H+ + NADPH → NADP + 13-methyl-3-hydroxy-tetra-decanoyl-ACP  (cytosol)
   Genes: unknown gene

153. 13-methyl-3-hydroxy-tetra-decanoyl-ACP hydro-lyase (rxn05402_c0), EC 4.2.1.0
   13-methyl-3-hydroxy-tetra-decanoyl-ACP → H2O + 13-methyl-trans-tetra-dec-2-enoyl-ACP  (cytosol)
   Genes: unknown gene

154. 13-methyl-trans-tetra-dec-2-enoyl-ACP:NADP+ oxidoreductase (A-specific) (rxn05403_c0), EC 1.3.1.0
   H+ + 13-methyl-trans-tetra-dec-2-enoyl-ACP + NADPH → 13-methyl-tetra-decanoyl-ACP + NADP  (cytosol)
   Genes: unknown gene

155. 13-methyl-tetra-decanoyl-ACP:malonyl-[acyl-carrier-protein] C-acyltransferase (decarboxylating) (rxn05404_c0), EC 2.3.1.0
   13-methyl-tetra-decanoyl-ACP + H+ + Malonyl-acyl-carrierprotein- → 15-methyl-3-oxo-hexa-decanoyl-ACP + ACP + CO2  (cytosol)
   Genes: unknown gene

156. 15-methyl-3-oxo-hexa-decanoyl-ACP:NADP+ oxidoreductase (rxn05405_c0), EC 1.1.1.0
   15-methyl-3-oxo-hexa-decanoyl-ACP + H+ + NADPH → NADP + 15-methyl-3-hydroxy-hexa-decanoyl-ACP  (cytosol)
   Genes: unknown gene

157. 15-methyl-3-hydroxy-hexa-decanoyl-ACP hydro-lyase (rxn05406_c0), EC 4.2.1.0
   15-methyl-3-hydroxy-hexa-decanoyl-ACP → H2O + 15-methyl-trans-hexa-dec-2-enoyl-ACP  (cytosol)
   Genes: unknown gene

158. 15-methyl-trans-hexa-dec-2-enoyl-ACP:NAD+ oxidoreductase (A-specific) (rxn05444_c0), EC 1.3.1.0
   H+ + NADH + 15-methyl-trans-hexa-dec-2-enoyl-ACP → NAD + 15-methyl-hexa-decanoyl-ACP  (cytosol)
   Genes: unknown gene

159. 15-methyl-hexa-decanoyl-ACP:[acyl-carrier-protein] transferase (rxn05454_c0), EC 2.3.1.0
   15-methyl-hexa-decanoyl-ACP + CoA → ACP + fa11coa  (cytosol)
   Genes: unknown gene

160. 12-methyl-tetra-decanoyl-ACP:malonyl-[acyl-carrier-protein] C-acyltransferase (decarboxylating) (rxn05379_c0), EC 2.3.1.0
   12-methyl-tetra-decanoyl-ACP + H+ + Malonyl-acyl-carrierprotein- → ACP + CO2 + 14-methyl-3-oxo-hexa-decanoyl-ACP  (cytosol)
   Genes: unknown gene

161. 14-methyl-3-oxo-hexa-decanoyl-ACP:NADP+ oxidoreductase (rxn05380_c0), EC 1.1.1.0
   H+ + 14-methyl-3-oxo-hexa-decanoyl-ACP + NADPH → 14-methyl-3-hydroxy-hexa-decanoyl-ACP + NADP  (cytosol)
   Genes: unknown gene

162. 14-methyl-3-hydroxy-hexa-decanoyl-ACP hydro-lyase (rxn05381_c0), EC 4.2.1.0
   14-methyl-3-hydroxy-hexa-decanoyl-ACP → 14-methyl-trans-hexa-dec-2-enoyl-ACP + H2O  (cytosol)
   Genes: unknown gene

163. 14-methyl-trans-hexa-dec-2-enoyl-ACP:NADP+ oxidoreductase (A-specific) (rxn05382_c0), EC 1.3.1.0
   14-methyl-trans-hexa-dec-2-enoyl-ACP + H+ + NADPH → 14-methyl-hexa-decanoyl-ACP + NADP  (cytosol)
   Genes: unknown gene

164. 14-methyl-hexa-decanoyl-ACP:[acyl-carrier-protein] transferase (rxn05452_c0), EC 2.3.1.0
   14-methyl-hexa-decanoyl-ACP + CoA → fa12coa + ACP  (cytosol)
   Genes: unknown gene

165. 8-methyl-decanoyl-ACP:malonyl-[acyl-carrier-protein] C-acyltransferase (decarboxylating) (rxn05371_c0), EC 2.3.1.0
   8-methyl-decanoyl-ACP + H+ + Malonyl-acyl-carrierprotein- → ACP + CO2 + 10-methyl-3-oxo-dodecanoyl-ACP  (cytosol)
   Genes: unknown gene

166. 10-methyl-3-oxo-dodecanoyl-ACP:NADP+ oxidoreductase (rxn05372_c0), EC 1.1.1.0
   H+ + 10-methyl-3-oxo-dodecanoyl-ACP + NADPH → 10-methyl-3-hydroxy-dodecanoyl-ACP + NADP  (cytosol)
   Genes: unknown gene

167. 10-methyl-3-hydroxy-dodecanoyl-ACP hydro-lyase (rxn05373_c0), EC 4.2.1.0
   10-methyl-3-hydroxy-dodecanoyl-ACP → H2O + 10-methyl-trans-dodec-2-enoyl-ACP  (cytosol)
   Genes: unknown gene

168. 10-methyl-trans-dodec-2-enoyl-ACP:NADP+ oxidoreductase (A-specific) (rxn05374_c0), EC 1.3.1.0
   H+ + 10-methyl-trans-dodec-2-enoyl-ACP + NADPH → 10-methyl-dodecanoyl-ACP + NADP  (cytosol)
   Genes: unknown gene

169. 10-methyl-dodecanoyl-ACP:malonyl-[acyl-carrier-protein] C-acyltransferase (decarboxylating) (rxn05375_c0), EC 2.3.1.0
   10-methyl-dodecanoyl-ACP + H+ + Malonyl-acyl-carrierprotein- → ACP + CO2 + 12-methyl-3-oxo-tetra-decanoyl-ACP  (cytosol)
   Genes: unknown gene

170. 12-methyl-3-oxo-tetra-decanoyl-ACP:NADP+ oxidoreductase (rxn05376_c0), EC 1.1.1.0
   H+ + 12-methyl-3-oxo-tetra-decanoyl-ACP + NADPH → 12-methyl-3-hydroxy-tetra-decanoyl-ACP + NADP  (cytosol)
   Genes: unknown gene

171. 12-methyl-3-hydroxy-tetra-decanoyl-ACP hydro-lyase (rxn05377_c0), EC 4.2.1.0
   12-methyl-3-hydroxy-tetra-decanoyl-ACP → H2O + 12-methyl-trans-tetra-dec-2-enoyl-ACP  (cytosol)
   Genes: unknown gene

172. 12-methyl-trans-tetra-dec-2-enoyl-ACP:NADP+ oxidoreductase (A-specific) (rxn05378_c0), EC 1.3.1.0
   H+ + 12-methyl-trans-tetra-dec-2-enoyl-ACP + NADPH → 12-methyl-tetra-decanoyl-ACP + NADP  (cytosol)
   Genes: unknown gene

173. 6-methyl-octanoyl-ACP:malonyl-[acyl-carrier-protein] C-acyltransferase (decarboxylating) (rxn05367_c0), EC 2.3.1.0
   H+ + 6-methyl-octanoyl-ACP + Malonyl-acyl-carrierprotein- → ACP + CO2 + 8-methyl-3-oxo-decanoyl-ACP  (cytosol)
   Genes: unknown gene

174. 8-methyl-3-oxo-decanoyl-ACP:NADP+ oxidoreductase (rxn05368_c0), EC 1.1.1.0
   H+ + 8-methyl-3-oxo-decanoyl-ACP + NADPH → NADP + 8-methyl-3-hydroxy-decanoyl-ACP  (cytosol)
   Genes: unknown gene

175. 8-methyl-3-hydroxy-decanoyl-ACP hydro-lyase (rxn05369_c0), EC 4.2.1.0
   8-methyl-3-hydroxy-decanoyl-ACP → 8-methyl-trans-dec-2-enoyl-ACP + H2O  (cytosol)
   Genes: unknown gene

176. 8-methyl-trans-dec-2-enoyl-ACP:NADP+ oxidoreductase (A-specific) (rxn05370_c0), EC 1.3.1.0
   8-methyl-trans-dec-2-enoyl-ACP + H+ + NADPH → 8-methyl-decanoyl-ACP + NADP  (cytosol)
   Genes: unknown gene

177. 4-methyl-hexanoyl-ACP:malonyl-[acyl-carrier-protein] C-acyltransferase (decarboxylating) (rxn05363_c0), EC 2.3.1.0
   H+ + Malonyl-acyl-carrierprotein- + 4-methyl-hexanoyl-ACP → ACP + CO2 + 6-methyl-3-oxo-octanoyl-ACP  (cytosol)
   Genes: unknown gene

178. 6-methyl-3-oxo-octanoyl-ACP:NADP+ oxidoreductase (rxn05364_c0), EC 1.1.1.0
   H+ + 6-methyl-3-oxo-octanoyl-ACP + NADPH → 6-methyl-3-hydroxy-octanoyl-ACP + NADP  (cytosol)
   Genes: unknown gene

179. 6-methyl-3-hydroxy-octanoyl-ACP hydro-lyase (rxn05365_c0), EC 4.2.1.0
   6-methyl-3-hydroxy-octanoyl-ACP → H2O + 6-methyl-trans-oct-2-enoyl-ACP  (cytosol)
   Genes: unknown gene

180. 6-methyl-trans-oct-2-enoyl-ACP:NADP+ oxidoreductase (A-specific) (rxn05366_c0), EC 1.3.1.0
   H+ + 6-methyl-trans-oct-2-enoyl-ACP + NADPH → NADP + 6-methyl-octanoyl-ACP  (cytosol)
   Genes: unknown gene

181. 4-methyl-3-oxo-hexanoyl-ACP:NADP+ oxidoreductase (rxn05360_c0), EC 1.1.1.0
   4-methyl-3-oxo-hexanoyl-ACP + H+ + NADPH → NADP + 4-methyl-3-hydroxy-hexanoyl-ACP  (cytosol)
   Genes: unknown gene

182. 4-methyl-3-hydroxy-hexanoyl-ACP hydro-lyase (rxn05361_c0), EC 4.2.1.0
   4-methyl-3-hydroxy-hexanoyl-ACP → H2O + 4-methyl-trans-hex-2-enoyl-ACP  (cytosol)
   Genes: unknown gene

183. 4-methyl-trans-hex-2-enoyl-ACP:NAD+ oxidoreductase (A-specific) (rxn05433_c0), EC 1.3.1.0
   H+ + 4-methyl-trans-hex-2-enoyl-ACP + NADH → NAD + 4-methyl-hexanoyl-ACP  (cytosol)
   Genes: unknown gene

184. 9-methyl-3-oxo-decanoyl-ACP:NADP+ oxidoreductase (rxn05393_c0), EC 1.1.1.0
   9-methyl-3-oxo-decanoyl-ACP + H+ + NADPH → NADP + 9-methyl-3-hydroxy-decanoyl-ACP  (cytosol)
   Genes: unknown gene

185. 9-methyl-3-hydroxy-decanoyl-ACP hydro-lyase (rxn05394_c0), EC 4.2.1.0
   9-methyl-3-hydroxy-decanoyl-ACP → H2O + 9-methyl-trans-dec-2-enoyl-ACP  (cytosol)
   Genes: unknown gene

186. 9-methyl-trans-dec-2-enoyl-ACP:NADP+ oxidoreductase (A-specific) (rxn05395_c0), EC 1.3.1.0
   H+ + 9-methyl-trans-dec-2-enoyl-ACP + NADPH → 9-methyl-decanoyl-ACP + NADP  (cytosol)
   Genes: unknown gene